Pathway: Nitrotoluene degradation - Shewanella sp. ANA-3
KEGG pathway shn00633
Organism: Shewanella sp. ANA-3 (Prokaryotes > Bacteria > other Gammaproteobacteria > Shewanella)
Derived from the reference map by orthology, which does not show that the pathway is active here.
Class: Metabolism > Xenobiotics biodegradation and metabolism

Reactions
* Trinitrotoluene => 4-Hydroxylamino-2,6-dinitrotoluene. Trinitrotoluene + 2 NADPH + 2 H+ <=> 4-Hydroxylamino-2,6-dinitrotoluene + 2 NADP+ + H2O (R08014, EC 1.-.-.-). Catalysed by nitroreductase / dihydropteridine reductase: Shewana3_0876; N-ethylmaleimide reductase: Shewana3_1159.
* Trinitrotoluene => 4-Hydroxylamino-2,6-dinitrotoluene. Trinitrotoluene + 2 NADH + 2 H+ <=> 4-Hydroxylamino-2,6-dinitrotoluene + 2 NAD+ + H2O (R08017, EC 1.-.-.-). Catalysed by nitroreductase / dihydropteridine reductase: Shewana3_0876; N-ethylmaleimide reductase: Shewana3_1159.
* Trinitrotoluene => 2-Hydroxylamino-4,6-dinitrotoluene. Trinitrotoluene + 2 NADH + 2 H+ <=> 2-Hydroxylamino-4,6-dinitrotoluene + 2 NAD+ + H2O (R08042, EC 1.-.-.-). Catalysed by nitroreductase / dihydropteridine reductase: Shewana3_0876; N-ethylmaleimide reductase: Shewana3_1159.
